. (ModelSEED/MicrobiomeNotebooks): Porphyrin and chlorophyll metabolism
Organism: an organism or community that the file does not name
29 reactions and 19 genes.
The model file names no subsystems; reactions are grouped by the subsystem or pathway that their identifiers have in BiGG, VMH, KEGG or MetaCyc, so a group may be only a fragment of its pathway.

1. S-Adenosyl-L-methionine:precorrin-4 C20-methyltransferase (rxn02775_c0), EC 2.1.1.130
   S-Adenosyl-L-methionine + Precorrin 2 <=> S-Adenosyl-homocysteine + H+ + Precorrin 3A  (cytosol)
   Genes: HPMDBE_05895

2. cobalt-precorrin-4 methyltransferase (rxn04048_c0), EC 2.1.1.133
   S-Adenosyl-L-methionine + Cobalt-precorrin 4 <=> S-Adenosyl-homocysteine + H+ + Cobalt-precorrin 5  (cytosol)
   Genes: HPMDBE_06150

3. S-adenosyl-L-methionine:precorrin-4 C11 methyltransferase (rxn03514_c0), EC 2.1.1.133
   S-Adenosyl-L-methionine + Precorrin 4 <=> S-Adenosyl-homocysteine + H+ + Precorrin 5  (cytosol)
   Genes: HPMDBE_06150

4. S-adenosyl-L-methionine:cobalt-precorrin-5B (C1)-methyltransferase (rxn07587_c0), EC 2.1.1.195
   S-Adenosyl-L-methionine + Cobalt-precorrin 5B <=> S-Adenosyl-homocysteine + H+ + Cobalt-precorrin 6  (cytosol)
   Genes: HPMDBE_06145

5. S-Adenosyl-L-methionine:precorrin-3B C17-methyltransferase (rxn03513_c0), EC 2.1.1.131
   S-Adenosyl-L-methionine + Precorrin 3B <=> S-Adenosyl-homocysteine + 2 H+ + Precorrin 4  (cytosol)
   Genes: HPMDBE_06160

6. precorrin-3B C17-methyltransferase (rxn04047_c0), EC 2.1.1.131
   S-Adenosyl-L-methionine + Cobalt-precorrin 3 <=> S-Adenosyl-homocysteine + Cobalt-precorrin 4  (cytosol)
   Genes: HPMDBE_06160

7. rxn07588 (rxn07588_c0), EC 2.1.1.-, 2.1.1.132
   S-Adenosyl-L-methionine + Cobalt-precorrin 6B <=> S-Adenosyl-homocysteine + H+ + Cobalt-precorrin 7  (cytosol)
   Genes: HPMDBE_06155

8. S-adenosyl-L-methionine:cobalt-factor-II C20-methyltransferase (rxn14270_c0), EC 2.1.1.151
   S-Adenosyl-L-methionine + Cobalt-precorrin 2 <=> S-Adenosyl-homocysteine + H+ + Cobalt-factor III  (cytosol)
   Genes: HPMDBE_05895

9. S-adenosyl-L-methionine:precorrin-7 C15-methyltransferase (C-12-decarboxylating) (rxn07589_c0), EC 2.1.1.196
   S-Adenosyl-L-methionine + Cobalt-precorrin 7 => CO2 + S-Adenosyl-homocysteine + Cobalt-precorrin 8  (cytosol)
   Genes: HPMDBE_06155

10. precorrin-8X methylmutase (rxn04052_c0), EC 5.4.1.2, 5.4.99.60
   2 H+ + Cobalt-precorrin 8 <=> Cobyrinate  (cytosol)
   Genes: HPMDBE_06160

11. cobyrinate:L-glutamine amido-ligase (ADP-forming) (rxn06979_c0), EC 6.3.5.11
   2 H2O + 2 ATP + 2 L-Glutamine + Cobyrinate => 2 ADP + 2 Phosphate + 2 L-Glutamate + 2 H+ + Cob(II)yrinate diamide  (cytosol)
   Genes: HPMDBE_05040

12. S-adenosyl-L-methionine:cobalt-precorrin-7 C5-methyltransferase (rxn39860_c0), EC 2.1.1.289
   S-Adenosyl-L-methionine + Cobalt-precorrin 7 => S-Adenosyl-homocysteine + H+ + Cobalt-precorrin 8  (cytosol)
   Genes: HPMDBE_06155

13. precorrin-6A reductase (rxn04050_c0), EC 1.3.1.54
   NADPH + H+ + Cobalt-precorrin 6 <=> NADP + Cobalt-precorrin 6B  (cytosol)
   Genes: HPMDBE_06145

14. cobalt-precorrin 5A acylhydrolase (rxn07586_c0), EC 3.7.1.12
   H2O + Cobalt-precorrin 5 <=> Acetaldehyde + Cobalt-precorrin 5B  (cytosol)
   Genes: HPMDBE_06150

15. Hydroxymethylbilane hydro-lyase(cyclizing) (rxn02264_c0), EC 4.2.1.75
   Hydroxymethylbilane <=> H2O + UroporphyrinogenIII  (cytosol)
   Genes: HPMDBE_17760

16. ATP:cob(I)yrinic acid-a,c-diamide Cobeta-adenosyltransferase (rxn03535_c0), EC 2.5.1.17
   ATP + H+ + Cob(I)yrinate diamide => Triphosphate + Adenosyl cobyrinate diamide  (cytosol)
   Genes: HPMDBE_07285 or HPMDBE_18950

17. ATP:cob(I)alamin Co-beta-adenosyltransferase (rxn01084_c0), EC 2.5.1.17
   ATP + Cbl <=> Calomide + Triphosphate  (cytosol)
   Genes: HPMDBE_07285 or HPMDBE_18950

18. Adenosylcobalamin 5'-phosphate synthase (rxn03538_c0), EC 2.7.8.26
   alpha-Ribazole + Adenosylcobinamide-GDP <=> H+ + GMP + Calomide  (cytosol)
   Genes: HPMDBE_22340

19. adenosylcobyric acid synthase (glutamine-hydrolysing) (rxn03540_c0), EC 6.3.5.10
   4 H2O + 4 ATP + 4 L-Glutamine + Adenosyl cobyrinate diamide => 4 ADP + 4 Phosphate + 4 L-Glutamate + 4 H+ + Adenosylcobyric acid  (cytosol)
   Genes: HPMDBE_07835

20. adenosylcobyric acid:(R)-1-aminopropan-2-yl phosphate ligase (rxn04384_c0), EC 6.3.1.10
   ATP + (R)-1-Aminopropan-2-yl phosphate + Adenosylcobyric acid => ADP + Phosphate + H+ + Adenosyl cobinamide phosphate  (cytosol)
   Genes: HPMDBE_22360

21. Adenosyl cobinamide phosphate guanyltransferase (rxn03537_c0), EC 2.7.7.62
   GTP + Adenosyl cobinamide phosphate => PPi + H+ + Adenosylcobinamide-GDP  (cytosol)
   Genes: HPMDBE_22350

22. adenosylcobyric acid:(R)-1-aminopropan-2-ol ligase (ADP-forming) (rxn05054_c0), EC 6.3.1.10
   ATP + 1-Aminopropan-2-ol + Adenosylcobyric acid => ADP + Phosphate + H+ + Adenosyl cobinamide  (cytosol)
   Genes: HPMDBE_22360

23. Adenosyl cobinamide kinase (rxn03536_c0), EC 2.7.1.156
   ATP + Adenosyl cobinamide => ADP + H+ + Adenosyl cobinamide phosphate  (cytosol)
   Genes: HPMDBE_22350

24. rxn04413 (rxn04413_c0), EC 2.7.1.156
   GTP + Adenosyl cobinamide => GDP + H+ + Adenosyl cobinamide phosphate  (cytosol)
   Genes: HPMDBE_22350

25. L-threonine-O-3-phosphate carboxy-lyase (rxn04385_c0), EC 4.1.1.81
   H+ + L-Threonine phosphate => CO2 + (R)-1-Aminopropan-2-yl phosphate  (cytosol)
   Genes: HPMDBE_13135

26. sirohydrochlorin cobalt-lyase (rxn04045_c0), EC 4.99.1.3
   Co2+ + Sirohydrochlorin <=> 2 H+ + Cobalt-precorrin 2  (cytosol)
   Genes: HPMDBE_06175 or HPMDBE_06175 or HPMDBE_19390 or HPMDBE_19395

27. ATP:cobinamide Cobeta-adenosyltransferase (rxn05029_c0), EC 2.5.1.17
   ATP + H+ + Cobinamide => Triphosphate + Adenosyl cobinamide  (cytosol)
   Genes: HPMDBE_07285 or HPMDBE_18950

28. Nicotinate-nucleotide:dimethylbenzimidazole phospho-D-ribosyltransferase (rxn02897_c0), EC 2.4.2.21
   Nicotinate ribonucleotide + Dimethylbenzimidazole <=> H+ + Niacin + alpha-Ribazole 5'-phosphate  (cytosol)
   Genes: HPMDBE_22345

29. alpha-ribazole 5-phosphate phosphatase (rxn03150_c0), EC 3.1.3.73
   H2O + alpha-Ribazole 5'-phosphate => Phosphate + alpha-Ribazole  (cytosol)
   Genes: HPMDBE_22335